Peptidoglycan biosynthesis - Pseudomonas sp. Stari2
KEGG pathway psdt00550
Organism: Pseudomonas sp. Stari2 (Prokaryotes > Bacteria > other Gammaproteobacteria > Pseudomonas)
The steps and any description are KEGG's general ones. This genome's genes are matched to them by orthology.
Only part of this genome's gene assignments is listed here.
Class: Metabolism > Glycan biosynthesis and metabolism

## Reactions
- UDP-N-acetyl-alpha-D-glucosamine => UDP-N-acetyl-3-(1-carboxyvinyl)-D-glucosamine. Phosphoenolpyruvate + UDP-N-acetyl-alpha-D-glucosamine <=> UDP-N-acetyl-3-(1-carboxyvinyl)-D-glucosamine + Orthophosphate (R00660, EC 2.5.1.7). Catalysed by UDP-N-acetylglucosamine 1-carboxyvinyltransferase: murA (NH234_05385).
- UDP-N-acetyl-3-(1-carboxyvinyl)-D-glucosamine => UDP-N-acetylmuramate. UDP-N-acetylmuramate + NAD+ <=> UDP-N-acetyl-3-(1-carboxyvinyl)-D-glucosamine + NADH + H+ (R03191, EC 1.3.1.98). Catalysed by UDP-N-acetylmuramate dehydrogenase: murB (NH234_22075).
- UDP-N-acetylmuramate => UDP-N-acetylmuramoyl-L-alanine. ATP + UDP-N-acetylmuramate + L-Alanine <=> ADP + Orthophosphate + UDP-N-acetylmuramoyl-L-alanine (R03193, EC 6.3.2.8). Catalysed by UDP-N-acetylmuramate--alanine ligase: murC (NH234_24625).
- UDP-N-acetylmuramoyl-L-alanine => UDP-N-acetylmuramoyl-L-alanyl-D-glutamate. ATP + UDP-N-acetylmuramoyl-L-alanine + D-Glutamate <=> ADP + Orthophosphate + UDP-N-acetylmuramoyl-L-alanyl-D-glutamate (R02783, EC 6.3.2.9). Catalysed by UDP-N-acetylmuramoylalanine--D-glutamate ligase: murD (NH234_24640).
- UDP-N-acetylmuramoyl-L-alanyl-gamma-D-glutamyl-L-lysine + D-Alanyl-D-alanine => UDPMurNAc(oyl-L-Ala-D-gamma-Glu-L-Lys-D-Ala-D-Ala). ATP + UDP-N-acetylmuramoyl-L-alanyl-gamma-D-glutamyl-L-lysine + D-Alanyl-D-alanine <=> ADP + Orthophosphate + UDPMurNAc(oyl-L-Ala-D-gamma-Glu-L-Lys-D-Ala-D-Ala) (R04573, EC 6.3.2.10). Catalysed by UDP-N-acetylmuramoyl-tripeptide--D-alanyl-D-alanine ligase: NH234_24650.
- UDPMurNAc(oyl-L-Ala-D-gamma-Glu-L-Lys-D-Ala-D-Ala) + di-trans,poly-cis-Undecaprenyl phosphate => MurAc(oyl-L-Ala-D-gamma-Glu-L-Lys-D-Ala-D-Ala)-diphospho-undecaprenol. UDPMurNAc(oyl-L-Ala-D-gamma-Glu-L-Lys-D-Ala-D-Ala) + di-trans,poly-cis-Undecaprenyl phosphate <=> UMP + MurAc(oyl-L-Ala-D-gamma-Glu-L-Lys-D-Ala-D-Ala)-diphospho-undecaprenol (R05629, EC 2.7.8.13). Catalysed by phospho-N-acetylmuramoyl-pentapeptide-transferase: mraY (NH234_24645).
- MurAc(oyl-L-Ala-D-gamma-Glu-L-Lys-D-Ala-D-Ala)-diphospho-undecaprenol => Undecaprenyl-diphospho-N-acetylmuramoyl-(N-acetylglucosamine)-L-alanyl-gamma-D-glutamyl-L-lysyl-D-alanyl-D-alanine. MurAc(oyl-L-Ala-D-gamma-Glu-L-Lys-D-Ala-D-Ala)-diphospho-undecaprenol + UDP-N-acetyl-alpha-D-glucosamine <=> Undecaprenyl-diphospho-N-acetylmuramoyl-(N-acetylglucosamine)-L-alanyl-gamma-D-glutamyl-L-lysyl-D-alanyl-D-alanine + UDP (R05662, EC 2.4.1.227). Catalysed by UDP-N-acetylglucosamine--N-acetylmuramyl-(pentapeptide) pyrophosphoryl-undecaprenol N-acetylglucosamine transferase: murG (NH234_24630).
- UDP-N-acetylmuramoyl-L-alanyl-gamma-D-glutamyl-meso-2,6-diaminopimelate + D-Alanyl-D-alanine => UDP-N-acetylmuramoyl-L-alanyl-D-glutamyl-6-carboxy-L-lysyl-D-alanyl-D-alanine. ATP + UDP-N-acetylmuramoyl-L-alanyl-gamma-D-glutamyl-meso-2,6-diaminopimelate + D-Alanyl-D-alanine <=> ADP + Orthophosphate + UDP-N-acetylmuramoyl-L-alanyl-D-glutamyl-6-carboxy-L-lysyl-D-alanyl-D-alanine (R04617, EC 6.3.2.10). Catalysed by UDP-N-acetylmuramoyl-tripeptide--D-alanyl-D-alanine ligase: NH234_24650.
- UDP-N-acetylmuramoyl-L-alanyl-D-glutamyl-6-carboxy-L-lysyl-D-alanyl-D-alanine + di-trans,poly-cis-Undecaprenyl phosphate => Undecaprenyl-diphospho-N-acetylmuramoyl-L-alanyl-D-glutamyl-meso-2,6-diaminopimeloyl-D-alanyl-D-alanine. UDP-N-acetylmuramoyl-L-alanyl-D-glutamyl-6-carboxy-L-lysyl-D-alanyl-D-alanine + di-trans,poly-cis-Undecaprenyl phosphate <=> UMP + Undecaprenyl-diphospho-N-acetylmuramoyl-L-alanyl-D-glutamyl-meso-2,6-diaminopimeloyl-D-alanyl-D-alanine (R05630, EC 2.7.8.13). Catalysed by phospho-N-acetylmuramoyl-pentapeptide-transferase: mraY.
- Undecaprenyl-diphospho-N-acetylmuramoyl-L-alanyl-D-glutamyl-meso-2,6-diaminopimeloyl-D-alanyl-D-alanine => Undecaprenyl-diphospho-N-acetylmuramoyl-(N-acetylglucosamine)-L-alanyl-D-glutamyl-meso-2,6-diaminopimeloyl-D-alanyl-D-alanine. Undecaprenyl-diphospho-N-acetylmuramoyl-L-alanyl-D-glutamyl-meso-2,6-diaminopimeloyl-D-alanyl-D-alanine + UDP-N-acetyl-alpha-D-glucosamine <=> Undecaprenyl-diphospho-N-acetylmuramoyl-(N-acetylglucosamine)-L-alanyl-D-glutamyl-meso-2,6-diaminopimeloyl-D-alanyl-D-alanine + UDP (R05032, EC 2.4.1.227). Catalysed by UDP-N-acetylglucosamine--N-acetylmuramyl-(pentapeptide) pyrophosphoryl-undecaprenol N-acetylglucosamine transferase: murG.
- UDP-N-acetyl-3-(1-carboxyvinyl)-D-glucosamine => UDP-N-acetylmuramate. UDP-N-acetylmuramate + NADP+ <=> UDP-N-acetyl-3-(1-carboxyvinyl)-D-glucosamine + NADPH + H+ (R03192, EC 1.3.1.98). Catalysed by UDP-N-acetylmuramate dehydrogenase: murB.
- D-Alanine <=> D-Alanyl-D-alanine. ATP + 2 D-Alanine <=> ADP + Orthophosphate + D-Alanyl-D-alanine (R01150, EC 6.3.2.4). Catalysed by D-alanine-D-alanine ligase: NH234_24620.
- trans,trans-Farnesyl diphosphate => di-trans,poly-cis-Undecaprenyl diphosphate. trans,trans-Farnesyl diphosphate + 8 Isopentenyl diphosphate <=> di-trans,poly-cis-Undecaprenyl diphosphate + 8 Diphosphate (R06447, EC 2.5.1.31). Catalysed by undecaprenyl diphosphate synthase: uppS (NH234_06540).
- di-trans,poly-cis-Undecaprenyl diphosphate => di-trans,poly-cis-Undecaprenyl phosphate. di-trans,poly-cis-Undecaprenyl diphosphate + H2O <=> di-trans,poly-cis-Undecaprenyl phosphate + Orthophosphate (R05627, EC 3.6.1.27). Catalysed by undecaprenyl-diphosphatase: NH234_16065, NH234_19290.

## Other genes on the map
- ftsW (NH234_24635): peptidoglycan glycosyltransferase [K03588; EC 2.4.99.28]
- mtgA (NH234_28070): peptidoglycan glycosyltransferase [K03814; EC 2.4.99.28]
- mrcB (NH234_25305): penicillin-binding protein 1B [K05365; EC 2.4.99.28, 3.4.16.4]
- mrdA (NH234_20690): penicillin-binding protein 2 [K05515; EC 3.4.16.4]
- mrdA (NH234_26210): penicillin-binding protein 2 [K05515; EC 3.4.16.4]
- rodA (NH234_26205): peptidoglycan glycosyltransferase [K05837; EC 2.4.99.28]
